Membrane bioenergetics in an organism or community that the file does not name
Subsystem of SRR9205709.asm1 (Gibbons-Lab/2021_microbiome_course_data), a genome-scale metabolic model of an organism or community that the file does not name. It holds 4 reactions and 4 genes.
The model file names no subsystems; reactions are grouped by the subsystem or pathway that their identifiers have in BiGG, VMH, KEGG or MetaCyc, so a group may be only a fragment of its pathway.

reaction | equation | compartment | EC | gene rule | PMID
FMN reductase  NADPH dependent | FMN C17H19N4O9P + H+ + Nicotinamide adenine dinucleotide phosphate - reduced -> Flavin mononucleotide reduced C17H21N4O9P + Nicotinamide adenine dinucleotide phosphate | cytosol | - | k141_114_87 | -
Menaquinol oxidase  71 protons | 2 H+ [cytosol] + Menaquinol 7 [cytosol] + 0.5 O2 [cytosol] -> H2O [cytosol] + 2 H+ [extracellular space] + Menaquinone 7 [cytosol] | several | - | k141_112_336 | -
NADH dehydrogenase  Menaquinone 7  no proton | H+ + Menaquinone 7 + Nicotinamide adenine dinucleotide - reduced -> Menaquinol 7 + Nicotinamide adenine dinucleotide | cytosol | - | k141_105_8 | -
Nitrate reductase | 2 H+ [cytosol] + Menaquinol 7 [cytosol] + Nitrate [cytosol] -> H2O [cytosol] + 2 H+ [extracellular space] + Menaquinone 7 [cytosol] + Nitrite [cytosol] | several | - | k141_4_28 | -